Arginine and proline metabolism in Acutalibacter muris
Subsystem of 1796620.0 (lanl/friendlyNets), a genome-scale metabolic model of Acutalibacter muris. It holds 12 reactions and 14 genes.
The model file names no subsystems; reactions are grouped by the subsystem or pathway that their identifiers have in BiGG, VMH, KEGG or MetaCyc, so a group may be only a fragment of its pathway.

- 2-Oxoglutarate + N-Acetylornithine <-> 2-Acetamido-5-oxopentanoate + L-Glutamate in the cytosol. N2-Acetyl-L-ornithine:2-oxoglutarate aminotransferase (EC 2.6.1.11), encoded by WP_066533502.1.
- L-Glutamate + ATP -> L-Glutamyl 5-phosphate + ADP in the cytosol. ATP:L-glutamate 5-phosphotransferase (EC 2.7.2.11), encoded by WP_066534176.1.
- NADPH + H+ + L-Glutamyl 5-phosphate -> L-Glutamate5-semialdehyde + NADP + Phosphate in the cytosol. L-glutamate-5-semialdehyde:NADP+ 5-oxidoreductase (phosphorylating) (EC 1.2.1.41), encoded by WP_066534178.1.
- L-Glutamate5-semialdehyde -> H2O + H+ + 1-Pyrroline-5-carboxylate in the cytosol. L-glutamate 5-semialdehyde dehydratase (spontaneous), no gene assigned.
- NADP + L-Proline <-> 1-Pyrroline-5-carboxylate + NADPH + 2 H+ in the cytosol. L-Proline:NADP+ 5-oxidoreductase (EC 1.5.1.2), encoded by WP_066534179.1.
- NAD + L-Proline <-> NADH + 2 H+ + 1-Pyrroline-5-carboxylate in the cytosol. L-Proline:NAD+ 5-oxidoreductase (EC 1.5.1.2), encoded by WP_066534179.1.
- Acetyl-CoA + L-Glutamate -> N-Acetyl-L-glutamate + CoA + H+ in the cytosol. Acetyl-CoA:L-glutamate N-acetyltransferase (EC 2.3.1.1), encoded by WP_066533511.1 or WP_066537066.1 or WP_066538157.1 or WP_066541629.1 or WP_066536460.1 or WP_066538264.1.
- N-Acetylornithine + L-Glutamate <-> Ornithine + N-Acetyl-L-glutamate in the cytosol. N2-Acetyl-L-ornithine:L-glutamate N-acetyltransferase (EC 2.3.1.35), encoded by WP_066533511.1.
- Ornithine + Carbamoylphosphate -> Phosphate + H+ + Citrulline in the cytosol. Carbamoyl-phosphate:L-ornithine carbamoyltransferase (EC 2.1.3.3), encoded by WP_066533500.1.
- ATP + N-Acetyl-L-glutamate <-> n-acetylglutamyl-phosphate + ADP in the cytosol. ATP:N-acetyl-L-glutamate 5-phosphotransferase (EC 2.7.2.8), encoded by WP_066533506.1.
- NADPH + H+ + n-acetylglutamyl-phosphate -> NADP + Phosphate + 2-Acetamido-5-oxopentanoate in the cytosol. N-acetyl-L-glutamate-5-semialdehyde:NADP+ 5-oxidoreductase (phosphrylating) (EC 1.2.1.38), encoded by WP_066533514.1.
- L-Arginine + H+ -> Agmatine + CO2 in the cytosol. L-arginine carboxy-lyase (agmatine-forming) (EC 4.1.1.19), encoded by WP_066539481.1.